The Consensus Genome-Scale Metabolic Model of Yeast (hongzhonglu/digital_cell_course): Alternate carbon metabolism
Organism: Saccharomyces cerevisiae S288C
5 reactions and 1 gene.

reaction | equation | compartment | EC | gene rule | PMID
r_4390: beta-glucosidase (methyl-alpha-D-glucoside) | H2O + methyl alpha-D-glucopyranoside <=> D-glucose + methanol | cytoplasm | 3.2.1.21 | - | -
r_4491: arabinose reductase (D-arabinose) | D-arabinose + H+ + NADPH => NADP(+) + D-arabinitol | cytoplasm | - | - | -
r_0321: D-arabinose 1-dehydrogenase (NADP) | D-arabinose + NADP(+) => D-arabinono-1,4-lactone + H+ + NADPH | cytoplasm | 1.1.1.117 | ARA1 [YBR149W] | -
r_4569: Carboxylic ester hydrolases | acetate + H+ + Hydroquinone => H2O + 4-hydroxyphenyl acetate | cytoplasm | 3.1.1.-, 3.1.1.2 | - | -
r_4575: 3-oxopropanoate carboxy-lyase | H+ + 3-oxopropanoate => acetaldehyde + CO2 | cytoplasm | 4.1.1.-, 4.2.1.155 | - | -